Biosynthesis of cofactors - Kosakonia sp. MUSA4 (part 1 of 2)
KEGG pathway kou01240
Organism: Kosakonia sp. MUSA4 (Prokaryotes > Bacteria > Enterobacteria > Kosakonia)
The steps and any description are KEGG's general ones. This genome's genes are matched to them by orthology.
Class: Pathway map

[Heme biosynthesis, plants and bacteria, glutamate => heme (module M00121, complete in this genome)]
1. L-Glutamate => L-Glutamyl-tRNA(Glu). tRNA(Glu) + L-Glutamate + ATP <=> L-Glutamyl-tRNA(Glu) + Diphosphate + AMP (R05578, EC 6.1.1.17). Catalysed by glutamyl-tRNA synthetase: C0557_18215.
2. L-Glutamyl-tRNA(Glu) => (S)-4-Amino-5-oxopentanoate. L-Glutamyl-tRNA(Glu) + NADPH + H+ <=> (S)-4-Amino-5-oxopentanoate + tRNA(Glu) + NADP+ (R04109, EC 1.2.1.70). Catalysed by glutamyl-tRNA reductase: C0557_13460.
3. (S)-4-Amino-5-oxopentanoate => 5-Aminolevulinate. 5-Aminolevulinate <=> (S)-4-Amino-5-oxopentanoate (R02272, EC 5.4.3.8). Catalysed by glutamate-1-semialdehyde 2,1-aminomutase: hemL (C0557_03390).
4. 5-Aminolevulinate => Porphobilinogen. 2 5-Aminolevulinate <=> Porphobilinogen + 2 H2O (R00036, EC 4.2.1.24). Catalysed by porphobilinogen synthase: C0557_04750.
5. Porphobilinogen => Hydroxymethylbilane. 4 Porphobilinogen + H2O <=> Hydroxymethylbilane + 4 Ammonia (R00084, EC 2.5.1.61). Catalysed by hydroxymethylbilane synthase: C0557_27285.
6. Hydroxymethylbilane => Uroporphyrinogen III. Hydroxymethylbilane <=> Uroporphyrinogen III + H2O (R03165, EC 4.2.1.75). Catalysed by uroporphyrinogen-III synthase: C0557_27280.
7. Uroporphyrinogen III => Coproporphyrinogen III. Uroporphyrinogen III <=> Coproporphyrinogen III + 4 CO2 (R03197, EC 4.1.1.37). Catalysed by uroporphyrinogen decarboxylase: C0557_27690.
8. Coproporphyrinogen III => Protoporphyrinogen IX. Coproporphyrinogen III + Oxygen <=> Protoporphyrinogen IX + 2 CO2 + 2 H2O (R03220, EC 1.3.3.3). Catalysed by coproporphyrinogen III oxidase: C0557_18355. Alternatively: Coproporphyrinogen III + 2 S-Adenosyl-L-methionine <=> Protoporphyrinogen IX + 2 CO2 + 2 L-Methionine + 2 5'-Deoxyadenosine (R06895, EC 1.3.98.3). Catalysed by oxygen-independent coproporphyrinogen III oxidase: hemN (C0557_26430).
9. Protoporphyrinogen IX => Protoporphyrin. Protoporphyrinogen IX + 3 Quinone <=> Protoporphyrin + 3 Hydroquinone (R09489, EC 1.3.5.3). Catalysed by menaquinone-dependent protoporphyrinogen oxidase: C0557_27525. Alternatively: Protoporphyrinogen IX + 3 Acceptor <=> Protoporphyrin + 3 Reduced acceptor (R12605, EC 1.3.99.-). Catalysed by protoporphyrinogen IX oxidase: C0557_10650.
10. Protoporphyrin => Heme. Protoporphyrin + Fe2+ <=> Heme + 2 H+ (R00310, EC 4.98.1.1). Catalysed by protoporphyrin/coproporphyrin ferrochelatase: C0557_05470.

[Cobalamin biosynthesis, cobyrinate a,c-diamide => cobalamin (module M00122, complete in this genome)]
1. Cob(II)yrinate a,c diamide => Adenosyl cobyrinate a,c diamide. 2 ATP + 2 Cob(II)yrinate a,c diamide + [Reduced NADPH---hemoprotein reductase] <=> 2 Triphosphate + 2 Adenosyl cobyrinate a,c diamide + [Oxidized NADPH---hemoprotein reductase] (R12184, EC 2.5.1.17). Catalysed by cob(I)alamin adenosyltransferase: cobO (C0557_13145).
2. Adenosyl cobyrinate a,c diamide => Adenosyl cobyrinate hexaamide. Adenosyl cobyrinate a,c diamide + 4 L-Glutamine + 4 ATP + 4 H2O <=> Adenosyl cobyrinate hexaamide + 4 L-Glutamate + 4 Orthophosphate + 4 ADP (R05225, EC 6.3.5.10). Catalysed by adenosylcobyric acid synthase: C0557_16180.
3. Adenosyl cobyrinate hexaamide => Adenosyl cobinamide. ATP + Adenosyl cobyrinate hexaamide + (R)-1-Aminopropan-2-ol <=> ADP + Orthophosphate + Adenosyl cobinamide (R07302, EC 6.3.1.10). Catalysed by adenosylcobinamide-phosphate synthase: C0557_16255.
4. Adenosyl cobinamide => Adenosyl cobinamide phosphate. Adenosyl cobinamide + ATP <=> Adenosyl cobinamide phosphate + ADP (R05221, EC 2.7.1.156). Catalysed by adenosylcobinamide kinase / adenosylcobinamide-phosphate guanylyltransferase: C0557_16175. Alternatively: Adenosyl cobinamide + GTP <=> Adenosyl cobinamide phosphate + GDP (R06558, EC 2.7.1.156). Catalysed by adenosylcobinamide kinase / adenosylcobinamide-phosphate guanylyltransferase: C0557_16175.
* Alternative to steps 3-4: Adenosyl cobyrinate hexaamide => Adenosyl cobinamide phosphate. Adenosyl cobyrinate hexaamide + D-1-Aminopropan-2-ol O-phosphate + ATP <=> Adenosyl cobinamide phosphate + ADP + Orthophosphate (R06529, EC 6.3.1.10). Catalysed by adenosylcobinamide-phosphate synthase: C0557_16255.
5. Adenosyl cobinamide phosphate => Adenosine-GDP-cobinamide. Adenosyl cobinamide phosphate + GTP <=> Adenosine-GDP-cobinamide + Diphosphate (R05222, EC 2.7.7.62). Catalysed by adenosylcobinamide kinase / adenosylcobinamide-phosphate guanylyltransferase: C0557_16175.
6. New starting compound: Dimethylbenzimidazole => N1-(5-Phospho-alpha-D-ribosyl)-5,6-dimethylbenzimidazole. Nicotinate D-ribonucleotide + Dimethylbenzimidazole <=> Nicotinate + N1-(5-Phospho-alpha-D-ribosyl)-5,6-dimethylbenzimidazole + H+ (R04148, EC 2.4.2.21). Catalysed by nicotinate-nucleotide--dimethylbenzimidazole phosphoribosyltransferase: cobT (C0557_16165).
7. N1-(5-Phospho-alpha-D-ribosyl)-5,6-dimethylbenzimidazole => alpha-Ribazole. N1-(5-Phospho-alpha-D-ribosyl)-5,6-dimethylbenzimidazole + H2O <=> alpha-Ribazole + Orthophosphate (R04594, EC 3.1.3.73). Catalysed by alpha-ribazole phosphatase: C0557_06810.
8. Adenosine-GDP-cobinamide + alpha-Ribazole => Cobamide coenzyme. Cobamide coenzyme + GMP <=> Adenosine-GDP-cobinamide + alpha-Ribazole (R05223, EC 2.7.8.26). Catalysed by adenosylcobinamide-GDP ribazoletransferase: C0557_16170.

[Pimeloyl-ACP biosynthesis, BioC-BioH pathway, malonyl-ACP => pimeloyl-ACP (module M00572, complete in this genome)]
1. Malonyl-[acyl-carrier protein] => Malonyl-[acp] methyl ester. S-Adenosyl-L-methionine + Malonyl-[acyl-carrier protein] <=> S-Adenosyl-L-homocysteine + Malonyl-[acp] methyl ester (R09543, EC 2.1.1.197). Catalysed by malonyl-CoA O-methyltransferase: C0557_07365.
2. Malonyl-[acp] methyl ester => 3-Ketoglutaryl-[acp] methyl ester. Malonyl-[acp] methyl ester + Malonyl-[acyl-carrier protein] <=> 3-Ketoglutaryl-[acp] methyl ester + CO2 + Acyl-carrier protein (R10115, EC 2.3.1.179, 2.3.1.41). Catalysed by 3-oxoacyl-[acyl-carrier-protein] synthase I: C0557_17570; 3-oxoacyl-[acyl-carrier-protein] synthase II: fabF (C0557_03635), C0557_04440, fabF (C0557_09240).
3. 3-Ketoglutaryl-[acp] methyl ester => 3-Hydroxyglutaryl-[acp] methyl ester. 3-Ketoglutaryl-[acp] methyl ester + NADPH + H+ <=> 3-Hydroxyglutaryl-[acp] methyl ester + NADP+ (R10116, EC 1.1.1.100). Catalysed by 3-oxoacyl-[acyl-carrier protein] reductase: C0557_04425, C0557_06440, C0557_08740, C0557_09230, C0557_21525.
4. 3-Hydroxyglutaryl-[acp] methyl ester => Enoylglutaryl-[acp] methyl ester. 3-Hydroxyglutaryl-[acp] methyl ester <=> Enoylglutaryl-[acp] methyl ester + H2O (R10117, EC 4.2.1.59). Catalysed by 3-hydroxyacyl-[acyl-carrier-protein] dehydratase: fabZ (C0557_03520).
5. Enoylglutaryl-[acp] methyl ester => Glutaryl-[acp] methyl ester. Enoylglutaryl-[acp] methyl ester + NADPH + H+ <=> Glutaryl-[acp] methyl ester + NADP+ (R10118, EC 1.3.1.10). Catalysed by enoyl-[acyl-carrier protein] reductase I: C0557_13035.
6. Glutaryl-[acp] methyl ester => 3-Ketopimeloyl-[acp] methyl ester. Glutaryl-[acp] methyl ester + Malonyl-[acyl-carrier protein] <=> 3-Ketopimeloyl-[acp] methyl ester + CO2 + Acyl-carrier protein (R10119, EC 2.3.1.179, 2.3.1.41). Catalysed by 3-oxoacyl-[acyl-carrier-protein] synthase I: C0557_17570; 3-oxoacyl-[acyl-carrier-protein] synthase II: fabF, C0557_04440.
7. 3-Ketopimeloyl-[acp] methyl ester => 3-Hydroxypimeloyl-[acp] methyl ester. 3-Ketopimeloyl-[acp] methyl ester + NADPH + H+ <=> 3-Hydroxypimeloyl-[acp] methyl ester + NADP+ (R10120, EC 1.1.1.100). Catalysed by 3-oxoacyl-[acyl-carrier protein] reductase: C0557_04425, C0557_06440, C0557_08740, C0557_09230, C0557_21525.
8. 3-Hydroxypimeloyl-[acp] methyl ester => Enoylpimeloyl-[acp] methyl ester. 3-Hydroxypimeloyl-[acp] methyl ester <=> Enoylpimeloyl-[acp] methyl ester + H2O (R10121, EC 4.2.1.59). Catalysed by 3-hydroxyacyl-[acyl-carrier-protein] dehydratase: fabZ.
9. Enoylpimeloyl-[acp] methyl ester => Pimeloyl-[acyl-carrier protein] methyl ester. Enoylpimeloyl-[acp] methyl ester + NADPH + H+ <=> Pimeloyl-[acyl-carrier protein] methyl ester + NADP+ (R10122, EC 1.3.1.10). Catalysed by enoyl-[acyl-carrier protein] reductase I: C0557_13035.
10. Pimeloyl-[acyl-carrier protein] methyl ester => Pimeloyl-[acyl-carrier protein]. Pimeloyl-[acyl-carrier protein] methyl ester + H2O <=> Pimeloyl-[acyl-carrier protein] + Methanol (R09725, EC 3.1.1.85). Catalysed by pimeloyl-[acyl-carrier protein] methyl ester esterase: C0557_24460.

[Riboflavin biosynthesis, plants and bacteria, GTP => riboflavin/FMN/FAD (module M00125, complete in this genome)]
1. GTP => 2,5-Diamino-6-(5-phospho-D-ribosylamino)pyrimidin-4(3H)-one. GTP + 4 H2O <=> Formate + 2,5-Diamino-6-(5-phospho-D-ribosylamino)pyrimidin-4(3H)-one + 2 Orthophosphate (R00425, EC 3.5.4.25). Catalysed by GTP cyclohydrolase II: ribA (C0557_13105).
2. 2,5-Diamino-6-(5-phospho-D-ribosylamino)pyrimidin-4(3H)-one => 5-Amino-6-(5'-phosphoribosylamino)uracil. 2,5-Diamino-6-(5-phospho-D-ribosylamino)pyrimidin-4(3H)-one + H2O <=> 5-Amino-6-(5'-phosphoribosylamino)uracil + Ammonia (R03459, EC 3.5.4.26). Catalysed by diaminohydroxyphosphoribosylaminopyrimidine deaminase / 5-amino-6-(5-phosphoribosylamino)uracil reductase: C0557_05060.
3. 5-Amino-6-(5'-phosphoribosylamino)uracil => 5-Amino-6-(5'-phospho-D-ribitylamino)uracil. 5-Amino-6-(5'-phospho-D-ribitylamino)uracil + NADP+ <=> 5-Amino-6-(5'-phosphoribosylamino)uracil + NADPH + H+ (R03458, EC 1.1.1.193). Catalysed by diaminohydroxyphosphoribosylaminopyrimidine deaminase / 5-amino-6-(5-phosphoribosylamino)uracil reductase: C0557_05060.
4. 5-Amino-6-(5'-phospho-D-ribitylamino)uracil => 5-Amino-6-(1-D-ribitylamino)uracil. 5-Amino-6-(5'-phospho-D-ribitylamino)uracil + H2O <=> 5-Amino-6-(1-D-ribitylamino)uracil + Orthophosphate (R07280, EC 3.1.3.104). Catalysed by FMN hydrolase / 5-amino-6-(5-phospho-D-ribitylamino)uracil phosphatase: C0557_27320.
5. New starting compound: D-Ribulose 5-phosphate => L-3,4-Dihydroxybutan-2-one 4-phosphate. D-Ribulose 5-phosphate <=> L-3,4-Dihydroxybutan-2-one 4-phosphate + Formate (R07281, EC 4.1.99.12). Catalysed by 3,4-dihydroxy 2-butanone 4-phosphate synthase: ribB (C0557_22910).
6. 5-Amino-6-(1-D-ribitylamino)uracil + L-3,4-Dihydroxybutan-2-one 4-phosphate => 6,7-Dimethyl-8-(D-ribityl)lumazine. 5-Amino-6-(1-D-ribitylamino)uracil + L-3,4-Dihydroxybutan-2-one 4-phosphate <=> 6,7-Dimethyl-8-(D-ribityl)lumazine + 2 H2O + Orthophosphate (R04457, EC 2.5.1.78). Catalysed by 6,7-dimethyl-8-ribityllumazine synthase: C0557_05065.
7. 6,7-Dimethyl-8-(D-ribityl)lumazine => Riboflavin. 2 6,7-Dimethyl-8-(D-ribityl)lumazine <=> Riboflavin + 5-Amino-6-(1-D-ribitylamino)uracil (R00066, EC 2.5.1.9). Catalysed by riboflavin synthase: C0557_10505.
8. Riboflavin => FMN. ATP + Riboflavin <=> ADP + FMN (R00549, EC 2.7.1.26). Catalysed by riboflavin kinase / FMN adenylyltransferase: C0557_02800.
9. FMN => FAD. ATP + FMN <=> Diphosphate + FAD (R00161, EC 2.7.7.2). Catalysed by riboflavin kinase / FMN adenylyltransferase: C0557_02800.

[Menaquinone biosynthesis, chorismate (+ polyprenyl-PP) => menaquinol (module M00116, complete in this genome)]
1. Chorismate <=> Isochorismate (R01717, EC 5.4.4.2). Catalysed by menaquinone-specific isochorismate synthase: C0557_17280.
2. Isochorismate => 2-Succinyl-5-enolpyruvyl-6-hydroxy-3-cyclohexene-1-carboxylate. Isochorismate + 2-Oxoglutarate <=> 2-Succinyl-5-enolpyruvyl-6-hydroxy-3-cyclohexene-1-carboxylate + CO2 (R08165, EC 2.2.1.9). Catalysed by 2-succinyl-5-enolpyruvyl-6-hydroxy-3-cyclohexene-1-carboxylate synthase: C0557_17275.
3. 2-Succinyl-5-enolpyruvyl-6-hydroxy-3-cyclohexene-1-carboxylate => (1R,6R)-6-Hydroxy-2-succinylcyclohexa-2,4-diene-1-carboxylate. 2-Succinyl-5-enolpyruvyl-6-hydroxy-3-cyclohexene-1-carboxylate <=> (1R,6R)-6-Hydroxy-2-succinylcyclohexa-2,4-diene-1-carboxylate + Pyruvate (R08166, EC 4.2.99.20). Catalysed by 2-succinyl-6-hydroxy-2,4-cyclohexadiene-1-carboxylate synthase: C0557_17270.
4. (1R,6R)-6-Hydroxy-2-succinylcyclohexa-2,4-diene-1-carboxylate => 2-Succinylbenzoate. 2-Succinylbenzoate + H2O <=> (1R,6R)-6-Hydroxy-2-succinylcyclohexa-2,4-diene-1-carboxylate (R04031, EC 4.2.1.113). Catalysed by o-succinylbenzoate synthase: C0557_17260.
5. 2-Succinylbenzoate => 2-Succinylbenzoyl-CoA. ATP + 2-Succinylbenzoate + CoA <=> AMP + Diphosphate + 2-Succinylbenzoyl-CoA (R04030, EC 6.2.1.26). Catalysed by o-succinylbenzoate---CoA ligase: C0557_17255.
6. 2-Succinylbenzoyl-CoA => 1,4-Dihydroxy-2-naphthoyl-CoA. 2-Succinylbenzoyl-CoA <=> 1,4-Dihydroxy-2-naphthoyl-CoA + H2O (R07263, EC 4.1.3.36). Catalysed by naphthoate synthase: C0557_17265.
7. 1,4-Dihydroxy-2-naphthoyl-CoA => 1,4-Dihydroxy-2-naphthoate. 1,4-Dihydroxy-2-naphthoyl-CoA + H2O <=> 1,4-Dihydroxy-2-naphthoate + CoA (R07262, EC 3.1.2.28). Catalysed by 1,4-dihydroxy-2-naphthoyl-CoA hydrolase: C0557_10395.
8. 1,4-Dihydroxy-2-naphthoate + all-trans-Polyprenyl diphosphate => Demethylmenaquinol. all-trans-Polyprenyl diphosphate + 1,4-Dihydroxy-2-naphthoate <=> Demethylmenaquinol + Diphosphate + CO2 (R10757, EC 2.5.1.74). Catalysed by 1,4-dihydroxy-2-naphthoate polyprenyltransferase: C0557_26955.
9. Demethylmenaquinol => Menaquinol. Demethylmenaquinol + S-Adenosyl-L-methionine <=> Menaquinol + S-Adenosyl-L-homocysteine (R09736, EC 2.1.1.163). Catalysed by demethylmenaquinone methyltransferase / 2-methoxy-6-polyprenyl-1,4-benzoquinol methylase: C0557_27445.

[Ubiquinone biosynthesis, prokaryotes, chorismate (+ polyprenyl-PP) => ubiquinol (module M00117, complete in this genome)]
1. Chorismate <=> 4-Hydroxybenzoate. 4-Hydroxybenzoate + Pyruvate <=> Chorismate (R01302, EC 4.1.3.40). Catalysed by chorismate lyase: C0557_00165.
2. 4-Hydroxybenzoate + all-trans-Polyprenyl diphosphate => 4-Hydroxy-3-polyprenylbenzoate. all-trans-Polyprenyl diphosphate + 4-Hydroxybenzoate <=> 4-Hydroxy-3-polyprenylbenzoate + Diphosphate (R05000, EC 2.5.1.39). Catalysed by 4-hydroxybenzoate polyprenyltransferase: ubiA (C0557_00170).
3. 4-Hydroxy-3-polyprenylbenzoate => 2-Polyprenylphenol. 2-Polyprenylphenol + CO2 <=> 4-Hydroxy-3-polyprenylbenzoate (R04985, EC 4.1.1.98). Catalysed by 4-hydroxy-3-polyprenylbenzoate decarboxylase: C0557_27485; flavin prenyltransferase: C0557_17505, C0557_20745, C0557_21445.
4. 2-Polyprenylphenol => 2-Polyprenyl-6-hydroxyphenol. 2-Polyprenylphenol + NADPH + H+ + Oxygen <=> 2-Polyprenyl-6-hydroxyphenol + NADP+ + H2O (R08768, EC 1.14.13.240). Catalysed by 2-polyprenylphenol 6-hydroxylase: C0557_21550.
5. 2-Polyprenyl-6-hydroxyphenol => 2-Polyprenyl-6-methoxyphenol. 2-Polyprenyl-6-hydroxyphenol + S-Adenosyl-L-methionine <=> 2-Polyprenyl-6-methoxyphenol + S-Adenosyl-L-homocysteine (R08769, EC 2.1.1.222). Catalysed by 2-polyprenyl-6-hydroxyphenyl methylase / 3-demethylubiquinone-9 3-methyltransferase: C0557_17185.
6. 2-Polyprenyl-6-methoxyphenol => 2-Methoxy-6-all-trans-polyprenyl-1,4-benzoquinol. 2-Polyprenyl-6-methoxyphenol + Oxygen <=> 2-Methoxy-6-all-trans-polyprenyl-1,4-benzoquinol + H2O (R12658, EC 1.14.13.-). Catalysed by 2-octaprenyl-6-methoxyphenol hydroxylase: C0557_21555.
7. 2-Methoxy-6-all-trans-polyprenyl-1,4-benzoquinol => 5-Methoxy-2-methyl-3-(all-trans-polyprenyl)benzene-1,4-diol. S-Adenosyl-L-methionine + 2-Methoxy-6-all-trans-polyprenyl-1,4-benzoquinol <=> S-Adenosyl-L-homocysteine + 5-Methoxy-2-methyl-3-(all-trans-polyprenyl)benzene-1,4-diol (R09737, EC 2.1.1.201). Catalysed by demethylmenaquinone methyltransferase / 2-methoxy-6-polyprenyl-1,4-benzoquinol methylase: C0557_27445.
8. 5-Methoxy-2-methyl-3-(all-trans-polyprenyl)benzene-1,4-diol => 3-Demethylubiquinol. 5-Methoxy-2-methyl-3-(all-trans-polyprenyl)benzene-1,4-diol + Reduced acceptor + Oxygen <=> 3-Demethylubiquinol + Acceptor + H2O (R12067, EC 1.14.99.60). Catalysed by 3-demethoxyubiquinol 3-hydroxylase: ubiF (C0557_06895).
9. 3-Demethylubiquinol => Ubiquinol. S-Adenosyl-L-methionine + 3-Demethylubiquinol <=> S-Adenosyl-L-homocysteine + Ubiquinol (R12657, EC 2.1.1.64). Catalysed by 2-polyprenyl-6-hydroxyphenyl methylase / 3-demethylubiquinone-9 3-methyltransferase: C0557_17185.

[Tetrahydrofolate biosynthesis, GTP => THF (module M00126, complete in this genome)]
1. GTP => Formamidopyrimidine nucleoside triphosphate. GTP + H2O <=> Formamidopyrimidine nucleoside triphosphate (R00428, EC 3.5.4.16). Catalysed by GTP cyclohydrolase IA: C0557_16960.
2. Formamidopyrimidine nucleoside triphosphate => 2,5-Diaminopyrimidine nucleoside triphosphate. Formamidopyrimidine nucleoside triphosphate + H2O <=> 2,5-Diaminopyrimidine nucleoside triphosphate + Formate (R05046, EC 3.5.4.16). Catalysed by GTP cyclohydrolase IA: C0557_16960.
3. 2,5-Diaminopyrimidine nucleoside triphosphate <=> 2,5-Diamino-6-(5'-triphosphoryl-3',4'-trihydroxy-2'-oxopentyl)-amino-4-oxopyrimidine (R05048, EC 3.5.4.16). Catalysed by GTP cyclohydrolase IA: C0557_16960.
4. 2,5-Diamino-6-(5'-triphosphoryl-3',4'-trihydroxy-2'-oxopentyl)-amino-4-oxopyrimidine => 7,8-Dihydroneopterin 3'-triphosphate. 7,8-Dihydroneopterin 3'-triphosphate + H2O <=> 2,5-Diamino-6-(5'-triphosphoryl-3',4'-trihydroxy-2'-oxopentyl)-amino-4-oxopyrimidine (R04639, EC 3.5.4.16). Catalysed by GTP cyclohydrolase IA: C0557_16960.
5. 7,8-Dihydroneopterin 3'-triphosphate => Dihydroneopterin phosphate. 7,8-Dihydroneopterin 3'-triphosphate + H2O <=> Dihydroneopterin phosphate + Diphosphate (R04638, EC 3.6.1.67). Catalysed by dihydroneopterin triphosphate diphosphatase: C0557_14905.
6. Dihydroneopterin phosphate => 7,8-Dihydroneopterin. Reaction R04621. No gene is listed for this step.
* Alternative to steps 5-6: 7,8-Dihydroneopterin 3'-triphosphate => 7,8-Dihydroneopterin. 7,8-Dihydroneopterin 3'-triphosphate + 3 H2O <=> 7,8-Dihydroneopterin + 3 Orthophosphate (R04620, EC 3.1.3.1). Catalysed by alkaline phosphatase: C0557_04805.
7. 7,8-Dihydroneopterin => 6-(Hydroxymethyl)-7,8-dihydropterin. 7,8-Dihydroneopterin <=> Glycolaldehyde + 6-(Hydroxymethyl)-7,8-dihydropterin (R03504, EC 4.1.2.25). Catalysed by 7,8-dihydroneopterin aldolase/epimerase/oxygenase: folB (C0557_22950).
8. 6-(Hydroxymethyl)-7,8-dihydropterin => 6-Hydroxymethyl-7,8-dihydropterin diphosphate. ATP + 6-(Hydroxymethyl)-7,8-dihydropterin <=> AMP + 6-Hydroxymethyl-7,8-dihydropterin diphosphate (R03503, EC 2.7.6.3). Catalysed by 2-amino-4-hydroxy-6-hydroxymethyldihydropteridine diphosphokinase: C0557_03330.
9. From the product of step 7: 6-(Hydroxymethyl)-7,8-dihydropterin => Dihydropteroate. 6-(Hydroxymethyl)-7,8-dihydropterin + 4-Aminobenzoate <=> Dihydropteroate + H2O (R03066, EC 2.5.1.15). Catalysed by dihydropteroate synthase: C0557_23440.
10. From the product of step 8: 6-Hydroxymethyl-7,8-dihydropterin diphosphate => Dihydropteroate. 6-Hydroxymethyl-7,8-dihydropterin diphosphate + 4-Aminobenzoate <=> Diphosphate + Dihydropteroate (R03067, EC 2.5.1.15). Catalysed by dihydropteroate synthase: C0557_23440.
11. Dihydropteroate => Dihydrofolate. ATP + Dihydropteroate + L-Glutamate <=> ADP + Orthophosphate + Dihydrofolate (R02237, EC 6.3.2.12, 6.3.2.17). Catalysed by dihydrofolate synthase / folylpolyglutamate synthase: C0557_17525.
12. Dihydrofolate <=> Tetrahydrofolate. Tetrahydrofolate + NAD+ <=> Dihydrofolate + NADH + H+ (R00936, EC 1.5.1.3). Catalysed by dihydrofolate reductase: C0557_02905. Alternatively: Tetrahydrofolate + NADP+ <=> Dihydrofolate + NADPH + H+ (R00939, EC 1.5.1.3). Catalysed by dihydrofolate reductase: C0557_02905.

[Thiamine biosynthesis, prokaryotes, AIR (+ DXP/tyrosine) => TMP/TPP (module M00127, complete in this genome)]
1. Sulfur-carrier protein => Adenylyl-[sulfur-carrier protein]. Sulfur-carrier protein + ATP <=> Adenylyl-[sulfur-carrier protein] + Diphosphate (R07459, EC 2.7.7.73). Catalysed by sulfur carrier protein ThiS adenylyltransferase: C0557_27660.
2. Adenylyl-[sulfur-carrier protein] => Thiocarboxy-[sulfur-carrier protein]. [Enzyme]-S-sulfanylcysteine + Adenylyl-[sulfur-carrier protein] + Reduced acceptor <=> AMP + Thiocarboxy-[sulfur-carrier protein] + [Enzyme]-cysteine + Acceptor (R07461, EC 2.8.1.4). Catalysed by tRNA uracil 4-sulfurtransferase: C0557_05105.
3. New starting compound: L-Tyrosine => Iminoglycine. L-Tyrosine + S-Adenosyl-L-methionine + Reduced acceptor <=> Iminoglycine + 4-Cresol + 5'-Deoxyadenosine + L-Methionine + Acceptor (R10246, EC 4.1.99.19). Catalysed by 2-iminoacetate synthase: C0557_27645.
4. 1-Deoxy-D-xylulose 5-phosphate + Iminoglycine + Thiocarboxy-[sulfur-carrier protein] => 2-[(2R,5Z)-2-Carboxy-4-methylthiazol-5(2H)-ylidene]ethyl phosphate. 1-Deoxy-D-xylulose 5-phosphate + Iminoglycine + Thiocarboxy-[sulfur-carrier protein] <=> 2-[(2R,5Z)-2-Carboxy-4-methylthiazol-5(2H)-ylidene]ethyl phosphate + Sulfur-carrier protein + 2 H2O (R10247, EC 2.8.1.10). Catalysed by thiazole synthase: C0557_27650.
5. 2-[(2R,5Z)-2-Carboxy-4-methylthiazol-5(2H)-ylidene]ethyl phosphate => 2-(2-Carboxy-4-methylthiazol-5-yl)ethyl phosphate. Reaction R09977. No gene is listed for this step.
6. New starting compound: Aminoimidazole ribotide => 4-Amino-2-methyl-5-(phosphooxymethyl)pyrimidine. Aminoimidazole ribotide + S-Adenosyl-L-methionine <=> 4-Amino-2-methyl-5-(phosphooxymethyl)pyrimidine + 5'-Deoxyadenosine + L-Methionine + Formate + CO (R03472, EC 4.1.99.17). Catalysed by phosphomethylpyrimidine synthase: C0557_27670.
7. 4-Amino-2-methyl-5-(phosphooxymethyl)pyrimidine => 4-Amino-5-hydroxymethyl-2-methylpyrimidine diphosphate. ATP + 4-Amino-2-methyl-5-(phosphooxymethyl)pyrimidine <=> ADP + 4-Amino-5-hydroxymethyl-2-methylpyrimidine diphosphate (R04509, EC 2.7.4.7). Catalysed by hydroxymethylpyrimidine/phosphomethylpyrimidine kinase: thiD (C0557_16690).
8. 4-Amino-5-hydroxymethyl-2-methylpyrimidine diphosphate + 2-(2-Carboxy-4-methylthiazol-5-yl)ethyl phosphate => Thiamin monophosphate. 4-Amino-5-hydroxymethyl-2-methylpyrimidine diphosphate + 2-(2-Carboxy-4-methylthiazol-5-yl)ethyl phosphate <=> Thiamin monophosphate + Diphosphate + CO2 (R10712, EC 2.5.1.3). Catalysed by thiamine-phosphate pyrophosphorylase: C0557_27665.
9. Thiamin monophosphate => Thiamin diphosphate. ATP + Thiamin monophosphate <=> ADP + Thiamin diphosphate (R00617, EC 2.7.4.16). Catalysed by thiamine-monophosphate kinase: C0557_05075.

[Siroheme biosynthesis, glutamyl-tRNA => siroheme (module M00846, complete in this genome)]
1. L-Glutamyl-tRNA(Glu) => (S)-4-Amino-5-oxopentanoate. Reaction R04109 (C0557_13460), as in step 2 of module M00121.
2. (S)-4-Amino-5-oxopentanoate => 5-Aminolevulinate. Reaction R02272 (hemL), as in step 3 of module M00121.
3. 5-Aminolevulinate => Porphobilinogen. Reaction R00036 (C0557_04750), as in step 4 of module M00121.
4. Porphobilinogen => Hydroxymethylbilane. Reaction R00084 (C0557_27285), as in step 5 of module M00121.
5. Hydroxymethylbilane => Uroporphyrinogen III. Reaction R03165 (C0557_27280), as in step 6 of module M00121.
6. Uroporphyrinogen III => Precorrin 2. 2 S-Adenosyl-L-methionine + Uroporphyrinogen III <=> 2 S-Adenosyl-L-homocysteine + Precorrin 2 (R03194, EC 2.1.1.107). Catalysed by uroporphyrin-III C-methyltransferase / precorrin-2 dehydrogenase / sirohydrochlorin ferrochelatase: cobA (C0557_20815), cobA (C0557_24320); uroporphyrin-III C-methyltransferase: C0557_27275.
7. Precorrin 2 => Sirohydrochlorin. Precorrin 2 + NAD+ <=> Sirohydrochlorin + NADH + H+ (R03947, EC 1.3.1.76). Catalysed by uroporphyrin-III C-methyltransferase / precorrin-2 dehydrogenase / sirohydrochlorin ferrochelatase: cobA.
8. Sirohydrochlorin => Siroheme. Siroheme + 2 H+ <=> Fe2+ + Sirohydrochlorin (R02864, EC 4.99.1.4). Catalysed by uroporphyrin-III C-methyltransferase / precorrin-2 dehydrogenase / sirohydrochlorin ferrochelatase: cobA.

[Ubiquinone biosynthesis, O2-independent, prokaryotes, chorismate (+ polyprenyl-PP) => ubiquinol (module M00989, complete in this genome)]
1. Chorismate <=> 4-Hydroxybenzoate. Reaction R01302 (C0557_00165), as in step 1 of module M00117.
2. 4-Hydroxybenzoate + all-trans-Polyprenyl diphosphate => 4-Hydroxy-3-polyprenylbenzoate. Reaction R05000 (ubiA), as in step 2 of module M00117.
3. 4-Hydroxy-3-polyprenylbenzoate => 2-Polyprenylphenol. Reaction R04985 (C0557_27485, C0557_17505, C0557_20745, C0557_21445), as in step 3 of module M00117.
4. 2-Polyprenylphenol => 2-Polyprenyl-6-hydroxyphenol. 2-Polyprenylphenol + Prephenate + Acceptor <=> 2-Polyprenyl-6-hydroxyphenol + Phenylpyruvate + CO2 + Reduced acceptor (R13439, EC 1.97.1.15). Catalysed by 2-(all-trans-polyprenyl)phenol 6-hydroxylase (prephenate) UbiU: C0557_23335; 2-(all-trans-polyprenyl)phenol 6-hydroxylase (prephenate) UbiV: C0557_23340.
5. 2-Polyprenyl-6-hydroxyphenol => 2-Polyprenyl-6-methoxyphenol. Reaction R08769 (C0557_17185), as in step 5 of module M00117.
6. 2-Polyprenyl-6-methoxyphenol => 2-Methoxy-6-all-trans-polyprenyl-1,4-benzoquinol. 2-Polyprenyl-6-methoxyphenol + Prephenate + Acceptor <=> 2-Methoxy-6-all-trans-polyprenyl-1,4-benzoquinol + Phenylpyruvate + CO2 + Reduced acceptor (R13440, EC 1.97.1.15). Catalysed by 2-(all-trans-polyprenyl)phenol 6-hydroxylase (prephenate) UbiU: C0557_23335; 2-(all-trans-polyprenyl)phenol 6-hydroxylase (prephenate) UbiV: C0557_23340.
7. 2-Methoxy-6-all-trans-polyprenyl-1,4-benzoquinol => 5-Methoxy-2-methyl-3-(all-trans-polyprenyl)benzene-1,4-diol. Reaction R09737 (C0557_27445), as in step 7 of module M00117.
8. 5-Methoxy-2-methyl-3-(all-trans-polyprenyl)benzene-1,4-diol => 3-Demethylubiquinol. 5-Methoxy-2-methyl-3-(all-trans-polyprenyl)benzene-1,4-diol + Prephenate + Acceptor <=> 3-Demethylubiquinol + Phenylpyruvate + CO2 + Reduced acceptor (R13441, EC 1.97.1.15). Catalysed by 2-(all-trans-polyprenyl)phenol 6-hydroxylase (prephenate) UbiU: C0557_23335; 2-(all-trans-polyprenyl)phenol 6-hydroxylase (prephenate) UbiV: C0557_23340.
9. 3-Demethylubiquinol => Ubiquinol. Reaction R12657 (C0557_17185), as in step 9 of module M00117.

[Pyridoxal phosphate biosynthesis, erythrose-4P => pyridoxal-P (module M00124, complete in this genome)]
1. D-Erythrose 4-phosphate <=> 4-Phospho-D-erythronate. D-Erythrose 4-phosphate + NAD+ + H2O <=> 4-Phospho-D-erythronate + NADH + H+ (R01825, EC 1.2.1.72). Catalysed by D-erythrose 4-phosphate dehydrogenase: C0557_21625.
